# Cardiolipin Biosynthesis CL(20:5(5Z,8Z,11Z,14Z,17Z)/14:0/14:0/20:4(5Z,8Z,11Z,14Z)) (SMP0229364)

Organism: Homo sapiens
Category: Metabolite Pathway / Metabolic

## Summary
Cardiolipin (CL) is an important component of the inner mitochondrial membrane where it constitutes about 20% of the total lipid composition. It is essential for the optimal function of numerous enzymes that are involved in mitochondrial energy metabolism (Wikipedia). Cardiolipin biosynthesis occurs mainly in the mitochondria, but there also exists an alternative synthesis route for CDP-diacylglycerol that takes place in the endoplasmic reticulum. This second route may supplement this pathway. All membrane-localized enzymes are coloured dark green in the image. First, dihydroxyacetone phosphate (or glycerone phosphate) from glycolysis is used by the cytosolic enzyme glycerol-3-phosphate dehydrogenase [NAD(+)] to synthesize sn-glycerol 3-phosphate. Second, the mitochondrial outer membrane enzyme glycerol-3-phosphate acyltransferase esterifies an acyl-group to the sn-1 position of sn-glycerol 3-phosphate to form 1-acyl-sn-glycerol 3-phosphate (lysophosphatidic acid or LPA). Third, the enzyme 1-acyl-sn-glycerol-3-phosphate acyltransferase converts LPA into phosphatidic acid (PA or 1,2-diacyl-sn-glycerol 3-phosphate) by esterifying an acyl-group to the sn-2 position of the glycerol backbone. PA is then transferred to the inner mitochondrial membrane to continue cardiolipin synthesis. Fourth, magnesium-dependent phosphatidate cytidylyltransferase catalyzes the conversion of PA into CDP-diacylglycerol. Fifth, CDP-diacylglycerol--glycerol-3-phosphate 3-phosphatidyltransferase synthesizes phosphatidylglycerophosphate (PGP). Sixth, phosphatidylglycerophosphatase and protein-tyrosine phosphatase dephosphorylates PGP to form phosphatidylglycerol (PG). Last, cardiolipin synthase catalyzes the synthesis of cardiolipin by transferring a phosphatidyl group from a second CDP-diacylglycerol to PG. It requires a divalent metal cation cofactor.

## Reactions among these elements
1. Dihydroxyacetone phosphate + NADH => Glycerol 3-phosphate + NAD; catalyst: Glycerol-3-phosphate dehydrogenase [NAD(+)], cytoplasmic (GPD1)
2. Eicosapentaenoyl-CoA + Glycerol 3-phosphate => Coenzyme A + LysoPA(20:5(5Z,8Z,11Z,14Z,17Z)/0:0); catalyst: Glycerol-3-phosphate acyltransferase (GPAM)

## Proteins
Glycerol-3-phosphate dehydrogenase [NAD(+)], cytoplasmic (GPD1, P21695); 1-Acyl-sn-glycerol-3-phosphate acyltransferase epsilon (AGPAT5, Q9NUQ2); Phosphatidate cytidylyltransferase 2 (CDS2, O95674); CDP-diacylglycerol--glycerol-3-phosphate 3-phosphatidyltransferase, mitochondrial (PGS1, Q32NB8); Phosphatidylglycerophosphatase and protein-tyrosine phosphatase 1 (PTPMT1, Q8WUK0); Cardiolipin synthase (CRLS1, Q9UJA2); Glycerol-3-phosphate acyltransferase

## Genes in the diagram
GPAM

## Metabolites
CDP-DG(14:0/20:4(5Z,8Z,11Z,14Z)); Coenzyme A; Cytidine monophosphate; Cytidine triphosphate; Dihydroxyacetone phosphate; Eicosapentaenoyl-CoA; Glycerol 3-phosphate; Hydrogen Ion; LysoPA(20:5(5Z,8Z,11Z,14Z,17Z)/0:0); NAD; NADH; PA(20:5(5Z,8Z,11Z,14Z,17Z)/14:0); PG(16:0/16:0); Phosphate; Pyrophosphate; Tetradecanoyl-CoA ; Water

## References
PMID 16678169, PMID 21173190, PMID 22409430, PMID 18238778, PMID 24549054, PMID 7772607, PMID 14702039, PMID 17974005